One subsystem of SRR9222496.asm1 (Gibbons-Lab/2021_microbiome_course_data), a genome-scale metabolic model of an organism or community that the file does not name: 10 reactions and 12 genes.
The model file names no subsystems; reactions are grouped by the subsystem or pathway that their identifiers have in BiGG, VMH, KEGG or MetaCyc, so a group may be only a fragment of its pathway.

reaction | equation | compartment | EC | gene rule | PMID
Alanine racemase | L-Alanine <-> D-Alanine | cytosol | 5.1.1.1 | k141_173_167 or k141_173_207 or k141_73_92 | -
D-Amino acid dehydrogenase | D-Alanine + FAD + H2O -> FADH2 + Ammonium + Pyruvate | cytosol | 1.4.99.1 | k141_54_137 | -
L-alanine transaminase | 2-Oxoglutarate + L-Alanine <-> L-Glutamate + Pyruvate | cytosol | 2.6.1.2 | k141_22_65 or k141_91_180 or k141_93_82 | -
Aspartate transaminase | 2-Oxoglutarate + L-Aspartate <-> L-Glutamate + Oxaloacetate | cytosol | 2.6.1.1 | k141_22_65 or k141_93_82 | -
Aspartate racemase | D-Aspartate <-> L-Aspartate | cytosol | 5.1.1.13 | k141_73_92 | -
Asparagine synthase (glutamine-hydrolysing) | L-Aspartate + ATP + L-Glutamine + H2O -> AMP + L-Asparagine + L-Glutamate + H+ + Diphosphate | cytosol | 6.3.5.4 | k141_71_41 or k141_96_7 | -
L-asparaginase | L-Asparagine + H2O -> L-Aspartate + Ammonium | cytosol | 3.5.1.1, 3.5.1.38, 3.5.5.4 | k141_71_41 or k141_96_7 | -
Asparagine synthetase | L-Aspartate + ATP + Ammonium -> AMP + L-Asparagine + H+ + Diphosphate | cytosol | 6.3.1.1, 6.3.5.4 | k141_156_11 or k141_96_7 | -
L-aspartate oxidase | L-Aspartate + H2O + O2 -> Hydrogen peroxide + Ammonium + Oxaloacetate | cytosol | 1.4.3.16, 1.4.3.2 | k141_171_27 | -
L-aspartase | L-Aspartate -> Fumarate + Ammonium | cytosol | 4.3.1.1 | k141_86_10 | -

Subsystem: Alanine and Aspartate Metabolism